gamma-resorcylate degradation II in an organism or community that the file does not name
Subsystem of GCA_000165735.1 (dienerlab/2026_strain_course), a genome-scale metabolic model of an organism or community that the file does not name. It holds 3 reactions and 1 gene.

1. 3-oxoadipate:NAD+ oxidoreductase (rxn02141_c0), EC 1.3.1.32
   H+ + NADH + Maleylacetate → NAD + 3-Oxoadipate  (cytosol)
   Genes: GL538212_1_34

2. 3-oxoadipate:NADP+ oxidoreductase (rxn02142_c0), EC 1.3.1.32
   H+ + NADPH + Maleylacetate → NADP + 3-Oxoadipate  (cytosol)
   Genes: GL538212_1_34

3. maleylacetate reductase (rxn16086_c0), EC 1.3.1.32
   H+ + NADH + 5-Methylmaleylacetate → NAD + 2-Methyl-3-oxoadipate  (cytosol)
   Genes: GL538212_1_34